AGORA2 Clostridium sp BNL1100: Glycolysis/gluconeogenesis
Organism: Clostridium sp BNL1100
26 reactions and 30 genes.

1. 6-phospho-beta-glucosidase, EC 3.2.1.86
   H2O + Salicin 6-phosphate → 2-(Hydroxymethyl)phenol + D-Glucose 6-phosphate  (cytosol)
   Genes: CLO1100_RS15920

2. alpha-D-Glucose 6-phosphate ketol-isomerase, EC 5.3.1.9
   D-Glucose 6-phosphate ⇌ beta-D-glucose 6-phosphate  (cytosol)
   Genes: CLO1100_RS05940

3. beta-D-Glucose 6-phosphate ketol-isomerase, EC 5.3.1.9
   beta-D-glucose 6-phosphate ⇌ D-Fructose 6-phosphate  (cytosol)
   Genes: CLO1100_RS05940

4. Phosphofructokinase, EC 2.7.1.11
   ATP + D-Fructose 6-phosphate → ADP + D-Fructose 1,6-bisphosphate + H+  (cytosol)
   Genes: CLO1100_RS15210 or CLO1100_RS12850

5. Fructose-Bisphosphate Aldolase, EC 4.1.2.13
   D-Fructose 1,6-bisphosphate ⇌ Dihydroxyacetone phosphate + Glyceraldehyde 3-phosphate  (cytosol)
   Genes: CLO1100_RS12845

6. Glyceraldehyde-3-Phosphate Dehydrogenase, EC 1.2.1.12, 1.2.1.59
   Glyceraldehyde 3-phosphate + NAD+ + phosphate ⇌ 3-Phospho-D-glyceroyl phosphate + H+ + NADH  (cytosol)
   Genes: CLO1100_RS13125

7. Phosphoglycerate Kinase, EC 2.7.2.3
   3-Phospho-D-glycerate + ATP ⇌ 3-Phospho-D-glyceroyl phosphate + ADP  (cytosol)
   Genes: CLO1100_RS01155 or CLO1100_RS13055

8. Glucose-6-Phosphate Isomerase, EC 5.3.1.9
   D-Glucose 6-phosphate ⇌ D-Fructose 6-phosphate  (cytosol)
   Genes: CLO1100_RS05940

9. phosphoglucomutase, EC 5.4.2.2
   beta D-Glucose 1-phosphate ⇌ beta-D-glucose 6-phosphate  (cytosol)
   Genes: CLO1100_RS05265

10. Salicin 6 phosphate glucohydrolase, EC 3.2.1.86
   H2O + Salicin 6-phosphate → 2-(Hydroxymethyl)phenol + beta-D-glucose 6-phosphate  (cytosol)
   Genes: CLO1100_RS15920

11. Arbutin 6-phosphate glucohydrolase, EC 3.2.1.86
   Arbutin 6-phosphate + H2O → D-Glucose 6-phosphate + Hydroquinone  (cytosol)
   Genes: CLO1100_RS15920

12. Arbutin 6-phosphate glucohydrolase, EC 3.2.1.86
   Arbutin 6-phosphate + H2O → beta-D-glucose 6-phosphate + Hydroquinone  (cytosol)
   Genes: CLO1100_RS15920

13. alcohol dehydrogenase (ethanol), EC 1.1.1.1, 1.1.1.71
   Ethanol + NAD+ ⇌ Acetaldehyde + H+ + NADH  (cytosol)
   Genes: CLO1100_RS18605 or CLO1100_RS18610 or CLO1100_RS14880 or CLO1100_RS19355 or CLO1100_RS15395 or CLO1100_RS14345 or CLO1100_RS15715 or CLO1100_RS13665

14. Aldehyde Dehydrogenase (Acetaldehyde, NAD), EC 1.2.1.3, 1.2.1.5
   Acetaldehyde + H2O + NAD+ → Acetate + 2 H+ + NADH  (cytosol)
   Genes: CLO1100_RS02895

15. 6-phospho-beta-glucosidase, EC 3.2.1.86
   6-Phospho-beta-D-glucosyl-(1,4)-D-glucose + H2O → D-Glucose 6-phosphate + D-glucose  (cytosol)
   Genes: CLO1100_RS15920

16. Hexokinase (D-Glucose:ATP), EC 2.7.1.1, 2.7.1.2
   ATP + D-glucose → ADP + D-Glucose 6-phosphate + H+  (cytosol)
   Genes: CLO1100_RS08575 or CLO1100_RS15510

17. Enolase, EC 4.2.1.11
   D-Glycerate 2-phosphate ⇌ H2O + Phosphoenolpyruvate  (cytosol)
   Genes: CLO1100_RS13025

18. Pyruvate Kinase, EC 2.7.1.40
   ADP + H+ + Phosphoenolpyruvate → ATP + Pyruvate  (cytosol)
   Genes: CLO1100_RS03090

19. L-Lactate Dehydrogenase, EC 1.1.1.27
   L-lactate + NAD+ ⇌ H+ + NADH + Pyruvate  (cytosol)
   Genes: CLO1100_RS00650 or CLO1100_RS03525

20. phosphoenolpyruvate synthase, EC 2.7.9.2
   ATP + H2O + Pyruvate → AMP + 2 H+ + Phosphoenolpyruvate + phosphate  (cytosol)
   Genes: CLO1100_RS09280 or CLO1100_RS09570

21. glucose-1-phosphate adenylyltransferase, EC 2.7.7.27
   ATP + D-Glucose 1-phosphate + H+ → ADP alpha-D-glucoside(2-) + Diphosphate  (cytosol)
   Genes: (CLO1100_RS19330 or CLO1100_RS19335) and unknown gene

22. ATPD-glucose 6-phosphotransferase, EC 2.7.1.1
   ATP + beta D-glucose → ADP + beta-D-glucose 6-phosphate + H+  (cytosol)
   Genes: CLO1100_RS15510 or CLO1100_RS08575

23. Phosphoenolpyruvate Carboxykinase (GTP), EC 4.1.1.32
   GTP + Oxaloacetate → CO2 + GDP + Phosphoenolpyruvate  (cytosol)
   Genes: CLO1100_RS01075

24. Phosphofructokinase, EC 2.7.1.11
   ATP + D-Tagatose 6-phosphate → ADP + H+ + D-Tagatose 1,6-biphosphate  (cytosol)
   Genes: CLO1100_RS15210 or CLO1100_RS12850

25. Phosphoglycerate Mutase, EC 5.4.2.1, 5.4.2.11, 5.4.2.12
   D-Glycerate 2-phosphate ⇌ 3-Phospho-D-glycerate  (cytosol)
   Genes: CLO1100_RS13050

26. D-Glyceraldehyde:NAD+ Oxidoreductase Ec:1.2.1.3
   D-Glyceraldehyde + H2O + NAD+ ⇌ D-glycerate + 2 H+ + NADH  (cytosol)
   Genes: CLO1100_RS02895

Genes: CLO1100_RS15920, CLO1100_RS18605, CLO1100_RS18610, CLO1100_RS14880, CLO1100_RS19355, CLO1100_RS15395, CLO1100_RS14345, CLO1100_RS15715, CLO1100_RS13665, CLO1100_RS02895, CLO1100_RS13025, CLO1100_RS12845, CLO1100_RS05940, CLO1100_RS13125, CLO1100_RS19330, CLO1100_RS19335, CLO1100_RS08575, CLO1100_RS15510, CLO1100_RS00650, CLO1100_RS03525, CLO1100_RS01075, CLO1100_RS15210, CLO1100_RS12850, CLO1100_RS01155, CLO1100_RS13055, CLO1100_RS13050, CLO1100_RS05265, CLO1100_RS09280, CLO1100_RS09570, CLO1100_RS03090